AGORA2 Salmonella enterica subsp enterica serovar Enteritidis str CDC 2010K 1566: Arginine and proline metabolism
Organism: Salmonella enterica subsp enterica serovar Enteritidis str CDC 2010K 1566
33 reactions and 32 genes.

reaction | equation | compartment | EC | gene rule | PMID
5-deoxyadenosine nuclosidase | 5-Deoxyadenosine + H2O -> 5-deoxyribose + Adenine | cytosol | - | - | -
acetylornithine transaminase | N(2)-acetyl-L-ornithine + 2-Oxoglutarate <-> 2-acetamido-5-oxopentanoate + L-glutamate | cytosol | 2.6.1.11 | 882875.3.523_7.peg | -
glutamate 5-kinase | ATP + L-glutamate -> ADP + L-Glutamate 5-phosphate | cytosol | 2.7.2.11 | 882875.3.1125.peg | -
Glutamate-5-semialdehyde dehydrogenase, reversible | L-Glutamate 5-phosphate + H+ + NADPH <-> L-Glutamate 5-semialdehyde + NADP+ + phosphate | cytosol | 1.2.1.41 | 882875.3.1126.peg | -
ornithine transacetylase | N(2)-acetyl-L-ornithine + L-glutamate <-> N-acetyl-L-glutamate(2-) + Ornithine | cytosol | 2.3.1.35 | 882875.3.522.peg | -
acetylglutamate kinase | N-acetyl-L-glutamate(2-) + ATP -> N-acetyl-L-gamma-glutamyl phosphate(3-) + ADP | cytosol | 2.7.2.8 | SEEE1566_RS26415 | -
Adenosylmethionine Decarboxylase | S-Adenosyl-L-methionine + H+ -> S-Adenosylmethioninamine + CO2 | cytosol | 4.1.1.50 | SEEE1566_RS38330 | -
allophanate hydrolase | Allophanate + H2O + 3 H+ -> 2 CO2 + 2 Ammonium | cytosol | 3.5.1.54 | SEEE1566_RS31135 and SEEE1566_RS31140 | -
amidase | 4-Guanidinobutanamide + H2O -> 4-Guanidinobutanoate + Ammonium | cytosol | 3.5.1.4 | SEEE1566_RS30720 or SEEE1566_RS29170 | -
amidase | H2O + 2-Phenylacetamide -> Ammonium + phenylacetate | cytosol | 3.5.1.4 | SEEE1566_RS29170 or SEEE1566_RS30720 | -
amidase | Acetamide + H2O -> Acetate + Ammonium | cytosol | 3.5.1.4 | SEEE1566_RS30720 or SEEE1566_RS29170 | -
amidase | Acrylamide + H2O -> acrylate + Ammonium | cytosol | 3.5.1.4 | SEEE1566_RS30720 or SEEE1566_RS29170 | -
Arginine deiminase | L-arginine + H2O -> L-citrulline + Ammonium | cytosol | 3.5.3.6 | SEEE1566_RS31715 | -
arginine decarboxylase | L-arginine + H+ -> agmatinium(2+) + CO2 | cytosol | 4.1.1.19 | SEEE1566_RS32435 or SEEE1566_RS40920 | -
agmatinase | agmatinium(2+) + H2O -> Putrescine + Urea | cytosol | 3.5.3.11 | SEEE1566_RS40875 | -
Putrescine Transaminase | 2-Oxoglutarate + Putrescine -> 4-Aminobutanal + L-glutamate | cytosol | 2.6.1.29 | SEEE1566_RS41570 | -
Arginine succinyltransferase | L-arginine + Succinyl-CoA -> CoA + H+ + N2-Succinyl-L-arginine | cytosol | 2.3.1.109 | SEEE1566_RS43645 | -
Succinylarginine dihydrolase | 2 H2O + 2 H+ + N2-Succinyl-L-arginine -> CO2 + 2 Ammonium + N2-Succinyl-L-ornithine | cytosol | 2.6.1.69 | SEEE1566_RS43635 | -
Succinylornithine transaminase | 2-Oxoglutarate + N2-Succinyl-L-ornithine -> L-glutamate + N2-Succinyl-L-glutamate 5-semialdehyde | cytosol | 2.6.1.81 | SEEE1566_RS43650 | -
Succinylglutamic semialdehyde dehydrogenase | H2O + NAD+ + N2-Succinyl-L-glutamate 5-semialdehyde -> 2 H+ + NADH + N2-Succinyl-L-glutamate | cytosol | 1.2.1.71 | SEEE1566_RS43640 | -
Succinylglutamate desuccinylase | H2O + N2-Succinyl-L-glutamate -> L-glutamate + Succinate | cytosol | 3.5.1.96 | SEEE1566_RS43630 | -
Carbamate kinase | ATP + CO2 + Ammonium <-> ADP + Carbamoyl phosphate + 2 H+ | cytosol | 2.7.2.2 | SEEE1566_RS31710 or SEEE1566_RS30270 | -
L-Erythro-4-Hydroxyglutamate:2-Oxoglutarate Aminotransferase | 2-Oxoglutarate + erythro-4-hydroxy-L-glutamate(1-) -> 4-hydroxy-2-oxoglutarate(2-) + L-glutamate | cytosol | 2.6.1.1 | SEEE1566_RS26330 or SEEE1566_RS36090 | -
2-dehydro-3-deoxy-phosphogluconate aldolase | 4-hydroxy-2-oxoglutarate(2-) <-> glyoxylate + Pyruvate | cytosol | 4.1.2.14 | SEEE1566_RS34995 and (SEEE1566_RS42575 or SEEE1566_RS31620 or SEEE1566_RS34995) | -
methylthioadenosine nucleosidase | 5-Methylthioadenosine + H2O -> 5-Methylthio-D-ribose + Adenine | cytosol | 3.2.2.16 | SEEE1566_RS38540 and SEEE1566_RS38540 | -
L-ProlineNADP+ 5-oxidoreductase | NADP+ + L-proline <-> 1-Pyrroline-5-carboxylate + 2 H+ + NADPH | cytosol | 1.5.1.2 | SEEE1566_RS29560 | -
L-ProlineNAD+ 5-Oxidoreductase | NAD+ + L-proline -> 1-Pyrroline-5-carboxylate + 2 H+ + NADH | cytosol | 1.5.1.2, 1.5.99.8 | SEEE1566_RS29560 | -
Proline Dehydrogenase | FAD + L-proline -> 1-Pyrroline-5-carboxylate + FADH2 + H+ | cytosol | 1.5.-.-, 1.5.99.8 | SEEE1566_RS35690 | -
Proline dehydrogenase (trans-4-Hydroxy-L-proline) | trans-4-hydroxy-L-proline + FAD <-> L-1-Pyrroline-3-hydroxy-5-carboxylate + FADH2 + H+ | cytosol | 1.5.99.8 | SEEE1566_RS35690 | -
Glutathionylspermidine amidase | Glutathionylspermidine + H2O -> Reduced glutathione + Spermidine | cytosol | 3.5.1.78 | SEEE1566_RS41175 | -
Glutathionylspermidine synthetase | ATP + Reduced glutathione + Spermidine -> ADP + Glutathionylspermidine + H+ + phosphate | cytosol | 6.3.1.8 | SEEE1566_RS41175 | -
Spermidine acetyltransferase | Acetyl-CoA + Spermidine -> N(1)-acetylspermidinium(2+) + CoA + H+ | cytosol | 2.3.1.57 | SEEE1566_RS32910 | -
Spermidine acetyltransferase (N8) | Acetyl-CoA + Spermidine -> CoA + H+ + N(8)-acetylspermidinium(2+) | cytosol | 2.3.1.57, 2.6.1.29 | SEEE1566_RS32910 | -

Genes: SEEE1566_RS26415, 882875.3.523_7.peg, SEEE1566_RS38330, SEEE1566_RS40875, SEEE1566_RS31135, SEEE1566_RS31140, SEEE1566_RS30720, SEEE1566_RS29170, SEEE1566_RS31715, SEEE1566_RS32435, SEEE1566_RS40920, SEEE1566_RS43645, SEEE1566_RS31710, SEEE1566_RS30270, SEEE1566_RS34995, SEEE1566_RS42575, SEEE1566_RS31620, SEEE1566_RS26330, SEEE1566_RS36090, 882875.3.1126.peg, 882875.3.1125.peg, SEEE1566_RS41175, SEEE1566_RS38540, 882875.3.522.peg, SEEE1566_RS29560, SEEE1566_RS35690, SEEE1566_RS41570, SEEE1566_RS43635, SEEE1566_RS43630, SEEE1566_RS43640, SEEE1566_RS43650, SEEE1566_RS32910